KBase model GCF_000011905.1: D-Glutamine and D-glutamate metabolism
Organism: Dehalococcoides mccartyi 195
3 reactions.
The model file names no subsystems; reactions are grouped by the subsystem or pathway that their identifiers have in BiGG, VMH, KEGG or MetaCyc, so a group may be only a fragment of its pathway.

- ATP + L-Alanine + UDP-MurNAc -> ADP + Phosphate + H+ + UDP-N-acetylmuramoyl-L-alanine in the cytosol. UDP-N-acetylmuramate:L-alanine ligase (ADP-forming) (EC 6.3.2.8), no gene assigned.
- ATP + D-Glutamate + UDP-N-acetylmuramoyl-L-alanine -> ADP + Phosphate + H+ + UDP-N-acetylmuramoyl-L-alanyl-D-glutamate in the cytosol. UDP-N-acetylmuramoyl-L-alanine:D-glutamate ligase(ADP-forming) (EC 6.3.2.9), no gene assigned.
- L-Glutamate -> D-Glutamate in the cytosol. glutamate racemase (EC 5.1.1.3), no gene assigned.